AGORA2 Escherichia coli 83972: Alanine and aspartate metabolism
Organism: Escherichia coli 83972
12 reactions and 19 genes.

- L-alanine ⇌ D-alanine in the cytosol. Alanine Racemase (EC 5.1.1.1), encoded by 525281.3.245.peg or 525281.3.1840.peg. Rhea 20252; KEGG R00401; MetaNetX MNXR95693.
- 2 D-alanine + ATP → ADP + D-Alanyl-D-alanine + H+ + phosphate in the cytosol. D-alanine--D-alanine ligase (EC 6.3.2.4), no gene assigned. MetaNetX MNXR614.
- D-alanine + FAD + H2O → FADH2 + Ammonium + Pyruvate in the cytosol. D-Amino acid dehydrogenase (EC 1.4.99.1), encoded by HMPREF0358_RS19540 or WP_001266908.1. MetaNetX MNXR82105.
- N-acetyl-L-aspartate(2-) + H2O → Acetate + L-aspartate in the cytosol. N-Acetyl-L-Aspartate Amidohydrolase (EC 3.5.1.15), encoded by HMPREF0358_RS22200. MetaNetX MNXR101806.
- L-aspartate + ATP + L-citrulline → AMP + N(omega)-(L-Arginino)succinate + H+ + Diphosphate in the cytosol. Argininosuccinate Synthase (EC 6.3.4.5), encoded by 525281.3.3695_23.peg. Rhea 10935; KEGG R01954; MetaNetX MNXR95949.
- N(omega)-(L-Arginino)succinate ⇌ L-arginine + Fumarate in the cytosol. Argininosuccinate Lyase (EC 4.3.2.1), encoded by 525281.3.3324_26.peg or 525281.3.344_25.peg. Rhea 24023; KEGG R01086; MetaNetX MNXR95948.
- L-aspartate + ATP + L-glutamine + H2O → AMP + L-asparagine + L-glutamate + H+ + Diphosphate in the cytosol. Asparagine Synthase (Glutamine-Hydrolysing) (EC 6.3.5.4), encoded by 525281.3.2279_11.peg. Rhea 12231; KEGG R00578; MetaNetX MNXR96059.
- L-aspartate + ATP + Ammonium ⇌ ADP + L-asparagine + H+ + phosphate in the cytosol. L Aspartate ammonia ligase ADP forming, encoded by HMPREF0358_RS07090. MetaNetX MNXR93660.
- L-asparagine + H2O → L-aspartate + Ammonium in the cytosol. L-Asparagine Amidohydrolase / Cyanoamino Acid Metabolism / Nitrogen Metabolism Ec:3.5.1.1 Ec:3.5.1.38, encoded by 525281.3.4702_15.peg or 525281.3.731_16.peg. MetaNetX MNXR81754.
- L-aspartate + ATP + Ammonium → AMP + L-asparagine + H+ + Diphosphate in the cytosol. asparagine synthetase (EC 6.3.1.1), encoded by 525281.3.3244.peg. MetaNetX MNXR81756.
- L-aspartate → Fumarate + Ammonium in the cytosol. L-aspartase (EC 4.3.1.1), encoded by WP_000069437.1 or HMPREF0358_RS15420. Rhea 16604; KEGG R00490; MetaNetX MNXR96099.
- 2-Oxoglutarate + L-aspartate ⇌ L-glutamate + Oxaloacetate in the cytosol. Aspartate Transaminase (EC 2.6.1.1), encoded by 525281.3.1926.peg or 525281.3.2024.peg or 525281.3.32.peg or 525281.3.4405.peg. Rhea 21827; KEGG R00355; MetaNetX MNXR96079.